# Fructose and mannose metabolism - Streptomyces sp. 11-1-2
KEGG pathway strq00051
Organism: Streptomyces sp. 11-1-2 (Prokaryotes > Bacteria > Actinomycetota > Streptomyces)
Genes are placed on KEGG's reference pathway by orthology. The organism may not use every step.
Only part of this genome's gene assignments is listed here.
Class: Metabolism > Carbohydrate metabolism

[Reactions]
  D-Fructose 6-phosphate => D-Fructose 1,6-bisphosphate. ATP + D-Fructose 6-phosphate <=> ADP + D-Fructose 1,6-bisphosphate (R00756, EC 2.7.1.11). Catalysed by ATP-dependent phosphofructokinase / diphosphate-dependent phosphofructokinase: CGL27_40980.
  D-Fructose 1,6-bisphosphate => D-Fructose 6-phosphate. D-Fructose 1,6-bisphosphate + H2O <=> D-Fructose 6-phosphate + Orthophosphate (R00762, EC 3.1.3.11). Catalysed by fructose-1,6-bisphosphatase II: glpX (CGL27_30080).
  D-Fructose 6-phosphate <=> D-Fructose 1,6-bisphosphate. Diphosphate + D-Fructose 6-phosphate <=> Orthophosphate + D-Fructose 1,6-bisphosphate (R00764, EC 2.7.1.90). Catalysed by ATP-dependent phosphofructokinase / diphosphate-dependent phosphofructokinase: CGL27_40980.
  D-Fructose 1-phosphate => D-Fructose 1,6-bisphosphate. ATP + D-Fructose 1-phosphate <=> ADP + D-Fructose 1,6-bisphosphate (R13203, EC 2.7.1.56). Catalysed by 1-phosphofructokinase: pfkB (CGL27_28760).
  L-Rhamnose <=> L-Rhamnulose (R02437, EC 5.3.1.14). Catalysed by L-rhamnose isomerase / sugar isomerase: rhaI (CGL27_39620).
  L-Rhamnulose => L-Rhamnulose 1-phosphate. ATP + L-Rhamnulose <=> ADP + L-Rhamnulose 1-phosphate (R03014, EC 2.7.1.5). Catalysed by rhamnulokinase: CGL27_39610.
  alpha-D-Glucose <=> D-Fructose (R00878, EC 5.3.1.5). Catalysed by xylose isomerase: xylA (CGL27_45145).
  D-Mannitol 1-phosphate <=> Mannitol. D-Mannitol 1-phosphate + H2O <=> Mannitol + Orthophosphate (R02167, EC 3.1.3.22). Catalysed by mannitol-1-/sugar-/sorbitol-6-phosphatase: CGL27_15660.
